Model Exported from COBRA Toolbox (ashi198/GSMM_internship): Nitrogen metabolism
Organism: an organism or community that the file does not name
4 reactions and 3 genes.

1. N-(Carboxyaminomethyl)urea aminohydrolase
   2 H+ + N-(Carboxyaminomethyl)urea <=> CO2 + N-(Aminomethyl)urea  (cytoplasm)
   Genes: fig|6666666.1014822.peg.3664

2. N-(Aminomethyl)urea aminohydrolase
   H2O + N-(Aminomethyl)urea <=> N-(Hydroxymethyl)urea + Ammonium  (cytoplasm)
   Genes: fig|6666666.1014822.peg.3664

3. NADH:hydroxylamine oxidoreductase
   H2O + NAD+ + Ammonium <=> 2 H+ + Hydroxylamine + NADH  (cytoplasm)
   Genes: fig|6666666.1014822.peg.4905

4. nitrate reductase NADPH
   H+ + NADPH + Nitrate => H2O + NADP+ + Nitrite  (cytoplasm)
   Genes: fig|6666666.1014822.peg.3381

Genes: fig|6666666.1014822.peg.3664, fig|6666666.1014822.peg.4905, fig|6666666.1014822.peg.3381